A KEGG organism pathway
Organism: Robiginitalea insularis IMCC44478
Projected from a reference pathway through KEGG orthologs, so not all of it need apply to this organism.
Only part of this genome's gene assignments is listed here.

Reactions
- Sulfate => Adenylyl sulfate. ATP + Sulfate <=> Diphosphate + Adenylyl sulfate (R00529, EC 2.7.7.4). Catalysed by sulfate adenylyltransferase subunit 2: cysD (ACT6NV_02515).

This pathway is Sulfur cycle - Robiginitalea insularis IMCC44478.
KEGG pathway ris01320
Class: Pathway map
